Transport in Saccharomyces cerevisiae S288C (part 45 of 50)
Subsystem of modelSCE_EST (edkerk/pcSecYeastSpecies), a genome-scale metabolic model of Saccharomyces cerevisiae S288C. It holds 9745 reactions and 290 genes.
The model file names no subsystems; reactions are grouped by the subsystem or pathway that their identifiers have in BiGG, VMH, KEGG or MetaCyc, so a group may be only a fragment of its pathway.

reaction | equation | compartment | EC | gene rule | PMID
YLR088W_GLER_COPI_uncoating_and_fission_sec_Rer1p_Ret2p_Cop1p_Sec27p_Sec21p_Bet1p_complex: YLR088W GPI G6 M8 GNG G4 mature GLER COPI uncoating and fission Rer1p Ret2p Cop1p Sec27p Sec21p Bet1p | YLR088W_GPI_G6_M8_GNG_G4_mature_COPI_G1 [cytoplasm] => YLR088W_mature [endoplasmic reticulum] | several | - | - | -
YLR088W_GLER3_Final_demand: YLR088W_GPI_G6_M8_GNG_G4_mature_GLER3_final demand | YLR088W_mature [endoplasmic reticulum] => YLR088W_folding [endoplasmic reticulum membrane] | several | - | - | -
YLR207W_co_translation_TC_sec_SPC_complex: YLR207W Signal peptidase | H2O [cytoplasm] + YLR207W_translocate_3 [cytoplasm] => YLR207W [endoplasmic reticulum] + YLR207W_sp [endoplasmic reticulum] | several | - | - | -
YLR207W_export_sp_to_c: YLR207W_export sp to cytosol | YLR207W_sp [endoplasmic reticulum] => YLR207W_sp [cytoplasm] | several | - | - | -
YLR207W_ERADM_sec_Sbh1p_Sss1p_Ssh1p_Cdc48p_Ubx2p_Ufd1p_Npl4p_complex: YLR207W M9 ERADM sec Sbh1p Sss1p Ssh1p Cdc48p Ubx2p Ufd1p Npl4p complex | 8 Ubiquitin_for_Transfer [cytoplasm] + YLR207W_M9_misf_G5 [endoplasmic reticulum] => 8 Ubiquitin [cytoplasm] + YLR207W_M9_misf_G6 [cytoplasm] | several | - | - | -
YLR207W_ERAD7A_sec_Dsk2p_Rad23p_Png1p_Uba1p_complex: YLR207W M9 ERAD sec Dsk2p Rad23p Png1p Uba1p complex | YLR207W_M9_misf_G6 [cytoplasm] => 10 N-acetyl-alpha-D-glucosamine 1-phosphate [cytoplasm] + 35 D-mannose [endoplasmic reticulum] + YLR207W_misfolding [cytoplasm] | several | - | - | -
YLR207W_COPII_ERGL_sec_Sec13p_Sec31p_Sec16p_Sed4p_Sec5p_Sec17p_complex: YLR207W_M8_COPII_common_ERGLA_Sec12p_Sar1p_Sec23p_Sec24p_Erv29p COPII formation | YLR207W_M8_COP_coated [endoplasmic reticulum] => YLR207W_M8_COP_coated [cytoplasm] | several | - | - | -
YLR207W_COPII_ERGL_sec_Ypt1p_Uso1p_bug1p_Bet3p_Bet5p_Trs20p_Trs23p_Trs31p_Trs33p_complex: YLR207W_M8_COPII_common_ERGLA_Ypt1p_Uso1p_bug1p_Bet3p_Bet5p_Trs20p_Trs23p_Trs31p_Trs33p COPII fusion | H2O [cytoplasm] + GTP [cytoplasm] + YLR207W_M8_COP_coated [cytoplasm] => H+ [cytoplasm] + phosphate [cytoplasm] + GDP [cytoplasm] + YLR207W_M8 [Golgi] | several | - | - | -
YLR207W_GLER_COPI_formation_sec_Arf1p_Gea1p_Gea2p_Rer1p_Erd2p_Cop1p_Sec26p_Sec27p_Sec21p_Ret2p_Sec28p_Ret3p_complex: YLR207W M8 GNG G4 mature GLER COPI formation Arf1p Gea1p Gea2p Rer1p Erd2p Cop1p Sec26p Sec27p Sec21p Ret2p Sec28p Ret3p | 2 H2O [cytoplasm] + 2 GTP [cytoplasm] + YLR207W_M8_GNG_G4_mature [Golgi] => 2 H+ [cytoplasm] + 2 phosphate [cytoplasm] + 2 GDP [cytoplasm] + YLR207W_M8_GNG_G4_mature_COPI_G1 [cytoplasm] | several | - | - | -
YLR207W_GLER_COPI_uncoating_and_fission_sec_Rer1p_Ret2p_Cop1p_Sec27p_Sec21p_Bet1p_complex: YLR207W M8 GNG G4 mature GLER COPI uncoating and fission Rer1p Ret2p Cop1p Sec27p Sec21p Bet1p | YLR207W_M8_GNG_G4_mature_COPI_G1 [cytoplasm] => YLR207W_mature [endoplasmic reticulum] | several | - | - | -
YLR207W_GLER3_Final_demand: YLR207W_M8_GNG_G4_mature_GLER3_final demand | YLR207W_mature [endoplasmic reticulum] => YLR207W_folding [endoplasmic reticulum membrane] | several | - | - | -
YLR378C_Post_translation_PSTA_sec_BIP_NEFS_complex | 12 H2O [cytoplasm] + 12 ATP [cytoplasm] + YLR378C_translocate_3 [cytoplasm] => 12 H+ [cytoplasm] + 12 phosphate [cytoplasm] + 12 ADP [cytoplasm] + YLR378C [endoplasmic reticulum] | several | - | - | -
YLR378C_ERADM_sec_Sbh1p_Sss1p_Ssh1p_Cdc48p_Ubx2p_Ufd1p_Npl4p_complex | 8 Ubiquitin_for_Transfer [cytoplasm] + YLR378C_misf_G5 [endoplasmic reticulum] => 8 Ubiquitin [cytoplasm] + YLR378C_misf_G6 [cytoplasm] | several | - | - | -
YLR378C_COPII_ERGL_sec_Sec13p_Sec31p_Sec16p_Sed4p_Sec5p_Sec17p_complex: YLR378C_COPII_common_ERGLA_Sec12p_Sar1p_Sec23p_Sec24p_Erv29p COPII formation | YLR378C_COP_coated [endoplasmic reticulum] => YLR378C_COP_coated [cytoplasm] | several | - | - | -
YLR378C_COPII_ERGL_sec_Ypt1p_Uso1p_bug1p_Bet3p_Bet5p_Trs20p_Trs23p_Trs31p_Trs33p_complex: YLR378C_COPII_common_ERGLA_Ypt1p_Uso1p_bug1p_Bet3p_Bet5p_Trs20p_Trs23p_Trs31p_Trs33p COPII fusion | H2O [cytoplasm] + GTP [cytoplasm] + YLR378C_COP_coated [cytoplasm] => H+ [cytoplasm] + phosphate [cytoplasm] + GDP [cytoplasm] + YLR378C [Golgi] | several | - | - | -
YLR378C_GLER_COPI_formation_sec_Arf1p_Gea1p_Gea2p_Rer1p_Erd2p_Cop1p_Sec26p_Sec27p_Sec21p_Ret2p_Sec28p_Ret3p_complex: YLR378C mature GLER COPI formation Arf1p Gea1p Gea2p Rer1p Erd2p Cop1p Sec26p Sec27p Sec21p Ret2p Sec28p Ret3p | 2 H2O [cytoplasm] + 2 GTP [cytoplasm] + YLR378C_mature [Golgi] => 2 H+ [cytoplasm] + 2 phosphate [cytoplasm] + 2 GDP [cytoplasm] + YLR378C_mature_COPI_G1 [cytoplasm] | several | - | - | -
YLR378C_GLER_COPI_uncoating_and_fission_sec_Rer1p_Ret2p_Cop1p_Sec27p_Sec21p_Bet1p_complex: YLR378C mature GLER COPI uncoating and fission Rer1p Ret2p Cop1p Sec27p Sec21p Bet1p | YLR378C_mature_COPI_G1 [cytoplasm] => YLR378C_mature [endoplasmic reticulum] | several | - | - | -
YLR378C_GLER3_Final_demand: YLR378C_mature_GLER3_final demand | YLR378C_mature [endoplasmic reticulum] => YLR378C_folding [endoplasmic reticulum membrane] | several | - | - | -
YLR459W_co_translation_TC_sec_SPC_complex: YLR459W Signal peptidase | H2O [cytoplasm] + YLR459W_translocate_3 [cytoplasm] => YLR459W [endoplasmic reticulum] + YLR459W_sp [endoplasmic reticulum] | several | - | - | -
YLR459W_export_sp_to_c: YLR459W_export sp to cytosol | YLR459W_sp [endoplasmic reticulum] => YLR459W_sp [cytoplasm] | several | - | - | -
YLR459W_GPIRII_sec_Bst1p_complex: YLR459W_GPI_removes the acyl chain from the inositol_Bst1p | YLR459W_GPI_G1 [endoplasmic reticulum] => palmitate [endoplasmic reticulum membrane] + YLR459W_GPI_G2 [endoplasmic reticulum] | several | - | - | -
YLR459W_ERADM_sec_Sbh1p_Sss1p_Ssh1p_Cdc48p_Ubx2p_Ufd1p_Npl4p_complex: YLR459W GPI G6 ERADM sec Sbh1p Sss1p Ssh1p Cdc48p Ubx2p Ufd1p Npl4p complex | 8 Ubiquitin_for_Transfer [cytoplasm] + YLR459W_GPI_G6_misf_G5 [endoplasmic reticulum] => 8 Ubiquitin [cytoplasm] + YLR459W_GPI_G6_misf_G6 [cytoplasm] | several | - | - | -
YLR459W_COPII_ERGL_sec_Sec13p_Sec31p_Sec16p_Sed4p_Sec5p_Sec17p_complex: YLR459W_GPI_G6_COPII_GPI_ERGLB_Sec13p_Sec31p_Sec16p_Sed4p_Sec5p_Sec17p COPII formation | YLR459W_GPI_G6_GPI_G1_COP [endoplasmic reticulum] => YLR459W_GPI_G6_GPI_G2_COP [cytoplasm] | several | - | - | -
YLR459W_COPII_ERGL_sec_Ypt1p_Uso1p_bug1p_Bet3p_Bet5p_Trs20p_Trs23p_Trs31p_Trs33p_complex: YLR459W_GPI_G6_COPII_GPI_ERGLB_Ypt1p_Uso1p_bug1p_Bet3p_Bet5p_Trs20p_Trs23p_Trs31p_Trs33p COPII fusion | H2O [cytoplasm] + GTP [cytoplasm] + YLR459W_GPI_G6_GPI_G2_COP [cytoplasm] => H+ [cytoplasm] + phosphate [cytoplasm] + GDP [cytoplasm] + YLR459W_GPI_G6 [Golgi] | several | - | - | -
YLR459W_GLER_COPI_formation_sec_Arf1p_Gea1p_Gea2p_Rer1p_Erd2p_Cop1p_Sec26p_Sec27p_Sec21p_Ret2p_Sec28p_Ret3p_complex: YLR459W GPI G6 mature GLER COPI formation Arf1p Gea1p Gea2p Rer1p Erd2p Cop1p Sec26p Sec27p Sec21p Ret2p Sec28p Ret3p | 2 H2O [cytoplasm] + 2 GTP [cytoplasm] + YLR459W_GPI_G6_mature [Golgi] => 2 H+ [cytoplasm] + 2 phosphate [cytoplasm] + 2 GDP [cytoplasm] + YLR459W_GPI_G6_mature_COPI_G1 [cytoplasm] | several | - | - | -
YLR459W_GLER_COPI_uncoating_and_fission_sec_Rer1p_Ret2p_Cop1p_Sec27p_Sec21p_Bet1p_complex: YLR459W GPI G6 mature GLER COPI uncoating and fission Rer1p Ret2p Cop1p Sec27p Sec21p Bet1p | YLR459W_GPI_G6_mature_COPI_G1 [cytoplasm] => YLR459W_mature [endoplasmic reticulum] | several | - | - | -
YLR459W_GLER3_Final_demand: YLR459W_GPI_G6_mature_GLER3_final demand | YLR459W_mature [endoplasmic reticulum] => YLR459W_folding [endoplasmic reticulum membrane] | several | - | - | -
YML012W_co_translation_TC_sec_SPC_complex: YML012W Signal peptidase | H2O [cytoplasm] + YML012W_translocate_3 [cytoplasm] => YML012W [endoplasmic reticulum] + YML012W_sp [endoplasmic reticulum] | several | - | - | -
YML012W_export_sp_to_c: YML012W_export sp to cytosol | YML012W_sp [endoplasmic reticulum] => YML012W_sp [cytoplasm] | several | - | - | -
YML012W_ERADM_sec_Sbh1p_Sss1p_Ssh1p_Cdc48p_Ubx2p_Ufd1p_Npl4p_complex | 8 Ubiquitin_for_Transfer [cytoplasm] + YML012W_misf_G5 [endoplasmic reticulum] => 8 Ubiquitin [cytoplasm] + YML012W_misf_G6 [cytoplasm] | several | - | - | -
YML012W_COPII_ERGL_sec_Sec13p_Sec31p_Sec16p_Sed4p_Sec5p_Sec17p_complex: YML012W_COPII_common_ERGLA_Sec12p_Sar1p_Sec23p_Sec24p_Erv29p COPII formation | YML012W_COP_coated [endoplasmic reticulum] => YML012W_COP_coated [cytoplasm] | several | - | - | -
YML012W_COPII_ERGL_sec_Ypt1p_Uso1p_bug1p_Bet3p_Bet5p_Trs20p_Trs23p_Trs31p_Trs33p_complex: YML012W_COPII_common_ERGLA_Ypt1p_Uso1p_bug1p_Bet3p_Bet5p_Trs20p_Trs23p_Trs31p_Trs33p COPII fusion | H2O [cytoplasm] + GTP [cytoplasm] + YML012W_COP_coated [cytoplasm] => H+ [cytoplasm] + phosphate [cytoplasm] + GDP [cytoplasm] + YML012W [Golgi] | several | - | - | -
YML012W_GLER_COPI_formation_sec_Arf1p_Gea1p_Gea2p_Rer1p_Erd2p_Cop1p_Sec26p_Sec27p_Sec21p_Ret2p_Sec28p_Ret3p_complex: YML012W mature GLER COPI formation Arf1p Gea1p Gea2p Rer1p Erd2p Cop1p Sec26p Sec27p Sec21p Ret2p Sec28p Ret3p | 2 H2O [cytoplasm] + 2 GTP [cytoplasm] + YML012W_mature [Golgi] => 2 H+ [cytoplasm] + 2 phosphate [cytoplasm] + 2 GDP [cytoplasm] + YML012W_mature_COPI_G1 [cytoplasm] | several | - | - | -
YML012W_GLER_COPI_uncoating_and_fission_sec_Rer1p_Ret2p_Cop1p_Sec27p_Sec21p_Bet1p_complex: YML012W mature GLER COPI uncoating and fission Rer1p Ret2p Cop1p Sec27p Sec21p Bet1p | YML012W_mature_COPI_G1 [cytoplasm] => YML012W_mature [endoplasmic reticulum] | several | - | - | -
YML012W_GLER3_Final_demand: YML012W_mature_GLER3_final demand | YML012W_mature [endoplasmic reticulum] => YML012W_folding [endoplasmic reticulum membrane] | several | - | - | -
YML013W_Post_translation_PSTA_sec_BIP_NEFS_complex | 15 H2O [cytoplasm] + 15 ATP [cytoplasm] + YML013W_translocate_3 [cytoplasm] => 15 H+ [cytoplasm] + 15 phosphate [cytoplasm] + 15 ADP [cytoplasm] + YML013W [endoplasmic reticulum] | several | - | - | -
YML013W_ERADM_sec_Sbh1p_Sss1p_Ssh1p_Cdc48p_Ubx2p_Ufd1p_Npl4p_complex | 8 Ubiquitin_for_Transfer [cytoplasm] + YML013W_misf_G5 [endoplasmic reticulum] => 8 Ubiquitin [cytoplasm] + YML013W_misf_G6 [cytoplasm] | several | - | - | -
YML013W_COPII_ERGL_sec_Sec13p_Sec31p_Sec16p_Sed4p_Sec5p_Sec17p_complex: YML013W_COPII_common_ERGLA_Sec12p_Sar1p_Sec23p_Sec24p_Erv29p COPII formation | YML013W_COP_coated [endoplasmic reticulum] => YML013W_COP_coated [cytoplasm] | several | - | - | -
YML013W_COPII_ERGL_sec_Ypt1p_Uso1p_bug1p_Bet3p_Bet5p_Trs20p_Trs23p_Trs31p_Trs33p_complex: YML013W_COPII_common_ERGLA_Ypt1p_Uso1p_bug1p_Bet3p_Bet5p_Trs20p_Trs23p_Trs31p_Trs33p COPII fusion | H2O [cytoplasm] + GTP [cytoplasm] + YML013W_COP_coated [cytoplasm] => H+ [cytoplasm] + phosphate [cytoplasm] + GDP [cytoplasm] + YML013W [Golgi] | several | - | - | -
YML013W_GLER_COPI_formation_sec_Arf1p_Gea1p_Gea2p_Rer1p_Erd2p_Cop1p_Sec26p_Sec27p_Sec21p_Ret2p_Sec28p_Ret3p_complex: YML013W mature GLER COPI formation Arf1p Gea1p Gea2p Rer1p Erd2p Cop1p Sec26p Sec27p Sec21p Ret2p Sec28p Ret3p | 2 H2O [cytoplasm] + 2 GTP [cytoplasm] + YML013W_mature [Golgi] => 2 H+ [cytoplasm] + 2 phosphate [cytoplasm] + 2 GDP [cytoplasm] + YML013W_mature_COPI_G1 [cytoplasm] | several | - | - | -
YML013W_GLER_COPI_uncoating_and_fission_sec_Rer1p_Ret2p_Cop1p_Sec27p_Sec21p_Bet1p_complex: YML013W mature GLER COPI uncoating and fission Rer1p Ret2p Cop1p Sec27p Sec21p Bet1p | YML013W_mature_COPI_G1 [cytoplasm] => YML013W_mature [endoplasmic reticulum] | several | - | - | -
YML013W_GLER3_Final_demand: YML013W_mature_GLER3_final demand | YML013W_mature [endoplasmic reticulum] => YML013W_folding [endoplasmic reticulum membrane] | several | - | - | -
YML019W_co_translation_TC_sec_SPC_complex: YML019W Signal peptidase | H2O [cytoplasm] + YML019W_translocate_3 [cytoplasm] => YML019W [endoplasmic reticulum] + YML019W_sp [endoplasmic reticulum] | several | - | - | -
YML019W_export_sp_to_c: YML019W_export sp to cytosol | YML019W_sp [endoplasmic reticulum] => YML019W_sp [cytoplasm] | several | - | - | -
YML019W_ERADM_sec_Sbh1p_Sss1p_Ssh1p_Cdc48p_Ubx2p_Ufd1p_Npl4p_complex: YML019W DSB ERADM sec Sbh1p Sss1p Ssh1p Cdc48p Ubx2p Ufd1p Npl4p complex | 8 Ubiquitin_for_Transfer [cytoplasm] + YML019W_DSB_misf_G5 [endoplasmic reticulum] => 8 Ubiquitin [cytoplasm] + YML019W_DSB_misf_G6 [cytoplasm] | several | - | - | -
YML019W_COPII_ERGL_sec_Sec13p_Sec31p_Sec16p_Sed4p_Sec5p_Sec17p_complex: YML019W_DSB_COPII_common_ERGLA_Sec12p_Sar1p_Sec23p_Sec24p_Erv29p COPII formation | YML019W_DSB_COP_coated [endoplasmic reticulum] => YML019W_DSB_COP_coated [cytoplasm] | several | - | - | -
YML019W_COPII_ERGL_sec_Ypt1p_Uso1p_bug1p_Bet3p_Bet5p_Trs20p_Trs23p_Trs31p_Trs33p_complex: YML019W_DSB_COPII_common_ERGLA_Ypt1p_Uso1p_bug1p_Bet3p_Bet5p_Trs20p_Trs23p_Trs31p_Trs33p COPII fusion | H2O [cytoplasm] + GTP [cytoplasm] + YML019W_DSB_COP_coated [cytoplasm] => H+ [cytoplasm] + phosphate [cytoplasm] + GDP [cytoplasm] + YML019W_DSB [Golgi] | several | - | - | -
YML019W_GLER_COPI_formation_sec_Arf1p_Gea1p_Gea2p_Rer1p_Erd2p_Cop1p_Sec26p_Sec27p_Sec21p_Ret2p_Sec28p_Ret3p_complex: YML019W DSB mature GLER COPI formation Arf1p Gea1p Gea2p Rer1p Erd2p Cop1p Sec26p Sec27p Sec21p Ret2p Sec28p Ret3p | 2 H2O [cytoplasm] + 2 GTP [cytoplasm] + YML019W_DSB_mature [Golgi] => 2 H+ [cytoplasm] + 2 phosphate [cytoplasm] + 2 GDP [cytoplasm] + YML019W_DSB_mature_COPI_G1 [cytoplasm] | several | - | - | -
YML019W_GLER_COPI_uncoating_and_fission_sec_Rer1p_Ret2p_Cop1p_Sec27p_Sec21p_Bet1p_complex: YML019W DSB mature GLER COPI uncoating and fission Rer1p Ret2p Cop1p Sec27p Sec21p Bet1p | YML019W_DSB_mature_COPI_G1 [cytoplasm] => YML019W_mature [endoplasmic reticulum] | several | - | - | -
YML019W_GLER3_Final_demand: YML019W_DSB_mature_GLER3_final demand | YML019W_mature [endoplasmic reticulum] => YML019W_folding [endoplasmic reticulum membrane] | several | - | - | -
YML029W_Post_translation_PSTA_sec_BIP_NEFS_complex | 21 H2O [cytoplasm] + 21 ATP [cytoplasm] + YML029W_translocate_3 [cytoplasm] => 21 H+ [cytoplasm] + 21 phosphate [cytoplasm] + 21 ADP [cytoplasm] + YML029W [endoplasmic reticulum] | several | - | - | -
YML029W_ERADM_sec_Sbh1p_Sss1p_Ssh1p_Cdc48p_Ubx2p_Ufd1p_Npl4p_complex | 8 Ubiquitin_for_Transfer [cytoplasm] + YML029W_misf_G5 [endoplasmic reticulum] => 8 Ubiquitin [cytoplasm] + YML029W_misf_G6 [cytoplasm] | several | - | - | -
YML029W_COPII_ERGL_sec_Sec13p_Sec31p_Sec16p_Sed4p_Sec5p_Sec17p_complex: YML029W_COPII_common_ERGLA_Sec12p_Sar1p_Sec23p_Sec24p_Erv29p COPII formation | YML029W_COP_coated [endoplasmic reticulum] => YML029W_COP_coated [cytoplasm] | several | - | - | -
YML029W_COPII_ERGL_sec_Ypt1p_Uso1p_bug1p_Bet3p_Bet5p_Trs20p_Trs23p_Trs31p_Trs33p_complex: YML029W_COPII_common_ERGLA_Ypt1p_Uso1p_bug1p_Bet3p_Bet5p_Trs20p_Trs23p_Trs31p_Trs33p COPII fusion | H2O [cytoplasm] + GTP [cytoplasm] + YML029W_COP_coated [cytoplasm] => H+ [cytoplasm] + phosphate [cytoplasm] + GDP [cytoplasm] + YML029W [Golgi] | several | - | - | -
YML029W_GLER_COPI_formation_sec_Arf1p_Gea1p_Gea2p_Rer1p_Erd2p_Cop1p_Sec26p_Sec27p_Sec21p_Ret2p_Sec28p_Ret3p_complex: YML029W mature GLER COPI formation Arf1p Gea1p Gea2p Rer1p Erd2p Cop1p Sec26p Sec27p Sec21p Ret2p Sec28p Ret3p | 2 H2O [cytoplasm] + 2 GTP [cytoplasm] + YML029W_mature [Golgi] => 2 H+ [cytoplasm] + 2 phosphate [cytoplasm] + 2 GDP [cytoplasm] + YML029W_mature_COPI_G1 [cytoplasm] | several | - | - | -
YML029W_GLER_COPI_uncoating_and_fission_sec_Rer1p_Ret2p_Cop1p_Sec27p_Sec21p_Bet1p_complex: YML029W mature GLER COPI uncoating and fission Rer1p Ret2p Cop1p Sec27p Sec21p Bet1p | YML029W_mature_COPI_G1 [cytoplasm] => YML029W_mature [endoplasmic reticulum] | several | - | - | -
YML029W_GLER3_Final_demand: YML029W_mature_GLER3_final demand | YML029W_mature [endoplasmic reticulum] => YML029W_folding [endoplasmic reticulum membrane] | several | - | - | -
YML055W_co_translation_TC_sec_SPC_complex: YML055W Signal peptidase | H2O [cytoplasm] + YML055W_translocate_3 [cytoplasm] => YML055W [endoplasmic reticulum] + YML055W_sp [endoplasmic reticulum] | several | - | - | -
YML055W_export_sp_to_c: YML055W_export sp to cytosol | YML055W_sp [endoplasmic reticulum] => YML055W_sp [cytoplasm] | several | - | - | -
YML055W_ERADM_sec_Sbh1p_Sss1p_Ssh1p_Cdc48p_Ubx2p_Ufd1p_Npl4p_complex | 8 Ubiquitin_for_Transfer [cytoplasm] + YML055W_misf_G5 [endoplasmic reticulum] => 8 Ubiquitin [cytoplasm] + YML055W_misf_G6 [cytoplasm] | several | - | - | -
YML055W_COPII_ERGL_sec_Sec13p_Sec31p_Sec16p_Sed4p_Sec5p_Sec17p_complex: YML055W_COPII_common_ERGLA_Sec12p_Sar1p_Sec23p_Sec24p_Erv29p COPII formation | YML055W_COP_coated [endoplasmic reticulum] => YML055W_COP_coated [cytoplasm] | several | - | - | -
YML055W_COPII_ERGL_sec_Ypt1p_Uso1p_bug1p_Bet3p_Bet5p_Trs20p_Trs23p_Trs31p_Trs33p_complex: YML055W_COPII_common_ERGLA_Ypt1p_Uso1p_bug1p_Bet3p_Bet5p_Trs20p_Trs23p_Trs31p_Trs33p COPII fusion | H2O [cytoplasm] + GTP [cytoplasm] + YML055W_COP_coated [cytoplasm] => H+ [cytoplasm] + phosphate [cytoplasm] + GDP [cytoplasm] + YML055W [Golgi] | several | - | - | -
YML055W_GLER_COPI_formation_sec_Arf1p_Gea1p_Gea2p_Rer1p_Erd2p_Cop1p_Sec26p_Sec27p_Sec21p_Ret2p_Sec28p_Ret3p_complex: YML055W mature GLER COPI formation Arf1p Gea1p Gea2p Rer1p Erd2p Cop1p Sec26p Sec27p Sec21p Ret2p Sec28p Ret3p | 2 H2O [cytoplasm] + 2 GTP [cytoplasm] + YML055W_mature [Golgi] => 2 H+ [cytoplasm] + 2 phosphate [cytoplasm] + 2 GDP [cytoplasm] + YML055W_mature_COPI_G1 [cytoplasm] | several | - | - | -
YML055W_GLER_COPI_uncoating_and_fission_sec_Rer1p_Ret2p_Cop1p_Sec27p_Sec21p_Bet1p_complex: YML055W mature GLER COPI uncoating and fission Rer1p Ret2p Cop1p Sec27p Sec21p Bet1p | YML055W_mature_COPI_G1 [cytoplasm] => YML055W_mature [endoplasmic reticulum] | several | - | - | -
YML055W_GLER3_Final_demand: YML055W_mature_GLER3_final demand | YML055W_mature [endoplasmic reticulum] => YML055W_folding [endoplasmic reticulum membrane] | several | - | - | -
YML077W_Post_translation_PSTA_sec_BIP_NEFS_complex | 4 H2O [cytoplasm] + 4 ATP [cytoplasm] + YML077W_translocate_3 [cytoplasm] => 4 H+ [cytoplasm] + 4 phosphate [cytoplasm] + 4 ADP [cytoplasm] + YML077W [endoplasmic reticulum] | several | - | - | -
YML077W_ERADL_sec_Sbh1p_Sss1p_Ssh1p_Cdc48p_Ubx2p_Ufd1p_Npl4p_complex: YML077W_Survaliancecplx formation of misfoled protein_Yos9p_Hrd1p_Hrd3p | 8 Ubiquitin_for_Transfer [cytoplasm] + YML077W_misf_G5 [endoplasmic reticulum] => 8 Ubiquitin [cytoplasm] + YML077W_misf_G6 [cytoplasm] | several | - | - | -
YML077W_COPII_ERGL_sec_Sec13p_Sec31p_Sec16p_Sed4p_Sec5p_Sec17p_complex: YML077W_COPII_common_ERGLA_Sec12p_Sar1p_Sec23p_Sec24p_Erv29p COPII formation | YML077W_COP_coated [endoplasmic reticulum] => YML077W_COP_coated [cytoplasm] | several | - | - | -
YML077W_COPII_ERGL_sec_Ypt1p_Uso1p_bug1p_Bet3p_Bet5p_Trs20p_Trs23p_Trs31p_Trs33p_complex: YML077W_COPII_common_ERGLA_Ypt1p_Uso1p_bug1p_Bet3p_Bet5p_Trs20p_Trs23p_Trs31p_Trs33p COPII fusion | H2O [cytoplasm] + GTP [cytoplasm] + YML077W_COP_coated [cytoplasm] => H+ [cytoplasm] + phosphate [cytoplasm] + GDP [cytoplasm] + YML077W [Golgi] | several | - | - | -
YML115C_co_translation_TC_sec_SPC_complex: YML115C Signal peptidase | H2O [cytoplasm] + YML115C_translocate_3 [cytoplasm] => YML115C [endoplasmic reticulum] + YML115C_sp [endoplasmic reticulum] | several | - | - | -
YML115C_export_sp_to_c: YML115C_export sp to cytosol | YML115C_sp [endoplasmic reticulum] => YML115C_sp [cytoplasm] | several | - | - | -
YML115C_ERADM_sec_Sbh1p_Sss1p_Ssh1p_Cdc48p_Ubx2p_Ufd1p_Npl4p_complex: YML115C M9 ERADM sec Sbh1p Sss1p Ssh1p Cdc48p Ubx2p Ufd1p Npl4p complex | 8 Ubiquitin_for_Transfer [cytoplasm] + YML115C_M9_misf_G5 [endoplasmic reticulum] => 8 Ubiquitin [cytoplasm] + YML115C_M9_misf_G6 [cytoplasm] | several | - | - | -
YML115C_ERAD7A_sec_Dsk2p_Rad23p_Png1p_Uba1p_complex: YML115C M9 ERAD sec Dsk2p Rad23p Png1p Uba1p complex | YML115C_M9_misf_G6 [cytoplasm] => 4 N-acetyl-alpha-D-glucosamine 1-phosphate [cytoplasm] + 14 D-mannose [endoplasmic reticulum] + YML115C_misfolding [cytoplasm] | several | - | - | -
YML115C_COPII_ERGL_sec_Sec13p_Sec31p_Sec16p_Sed4p_Sec5p_Sec17p_complex: YML115C_M8_COPII_common_ERGLA_Sec12p_Sar1p_Sec23p_Sec24p_Erv29p COPII formation | YML115C_M8_COP_coated [endoplasmic reticulum] => YML115C_M8_COP_coated [cytoplasm] | several | - | - | -
YML115C_COPII_ERGL_sec_Ypt1p_Uso1p_bug1p_Bet3p_Bet5p_Trs20p_Trs23p_Trs31p_Trs33p_complex: YML115C_M8_COPII_common_ERGLA_Ypt1p_Uso1p_bug1p_Bet3p_Bet5p_Trs20p_Trs23p_Trs31p_Trs33p COPII fusion | H2O [cytoplasm] + GTP [cytoplasm] + YML115C_M8_COP_coated [cytoplasm] => H+ [cytoplasm] + phosphate [cytoplasm] + GDP [cytoplasm] + YML115C_M8 [Golgi] | several | - | - | -
YML115C_GLER_COPI_formation_sec_Arf1p_Gea1p_Gea2p_Rer1p_Erd2p_Cop1p_Sec26p_Sec27p_Sec21p_Ret2p_Sec28p_Ret3p_complex: YML115C M8 GNG G4 mature GLER COPI formation Arf1p Gea1p Gea2p Rer1p Erd2p Cop1p Sec26p Sec27p Sec21p Ret2p Sec28p Ret3p | 2 H2O [cytoplasm] + 2 GTP [cytoplasm] + YML115C_M8_GNG_G4_mature [Golgi] => 2 H+ [cytoplasm] + 2 phosphate [cytoplasm] + 2 GDP [cytoplasm] + YML115C_M8_GNG_G4_mature_COPI_G1 [cytoplasm] | several | - | - | -
YML115C_GLER_COPI_uncoating_and_fission_sec_Rer1p_Ret2p_Cop1p_Sec27p_Sec21p_Bet1p_complex: YML115C M8 GNG G4 mature GLER COPI uncoating and fission Rer1p Ret2p Cop1p Sec27p Sec21p Bet1p | YML115C_M8_GNG_G4_mature_COPI_G1 [cytoplasm] => YML115C_mature [endoplasmic reticulum] | several | - | - | -
YML115C_GLER3_Final_demand: YML115C_M8_GNG_G4_mature_GLER3_final demand | YML115C_mature [endoplasmic reticulum] => YML115C_folding [endoplasmic reticulum membrane] | several | - | - | -
sec_MPOLI_complex_formation | YPL050C_folding [endoplasmic reticulum membrane] + YML115C_folding [endoplasmic reticulum membrane] => sec_MPOLI_complex [Golgi membrane] | several | - | - | -
YMR022W_Post_translation_PSTA_sec_BIP_NEFS_complex | 4 H2O [cytoplasm] + 4 ATP [cytoplasm] + YMR022W_translocate_3 [cytoplasm] => 4 H+ [cytoplasm] + 4 phosphate [cytoplasm] + 4 ADP [cytoplasm] + YMR022W [endoplasmic reticulum] | several | - | - | -
YMR022W_ERADL_sec_Sbh1p_Sss1p_Ssh1p_Cdc48p_Ubx2p_Ufd1p_Npl4p_complex: YMR022W_Survaliancecplx formation of misfoled protein_Yos9p_Hrd1p_Hrd3p | 8 Ubiquitin_for_Transfer [cytoplasm] + YMR022W_misf_G5 [endoplasmic reticulum] => 8 Ubiquitin [cytoplasm] + YMR022W_misf_G6 [cytoplasm] | several | - | - | -
YMR022W_COPII_ERGL_sec_Sec13p_Sec31p_Sec16p_Sed4p_Sec5p_Sec17p_complex: YMR022W_COPII_common_ERGLA_Sec12p_Sar1p_Sec23p_Sec24p_Erv29p COPII formation | YMR022W_COP_coated [endoplasmic reticulum] => YMR022W_COP_coated [cytoplasm] | several | - | - | -
YMR022W_COPII_ERGL_sec_Ypt1p_Uso1p_bug1p_Bet3p_Bet5p_Trs20p_Trs23p_Trs31p_Trs33p_complex: YMR022W_COPII_common_ERGLA_Ypt1p_Uso1p_bug1p_Bet3p_Bet5p_Trs20p_Trs23p_Trs31p_Trs33p COPII fusion | H2O [cytoplasm] + GTP [cytoplasm] + YMR022W_COP_coated [cytoplasm] => H+ [cytoplasm] + phosphate [cytoplasm] + GDP [cytoplasm] + YMR022W [Golgi] | several | - | - | -
YMR022W_GLER_COPI_formation_sec_Arf1p_Gea1p_Gea2p_Rer1p_Erd2p_Cop1p_Sec26p_Sec27p_Sec21p_Ret2p_Sec28p_Ret3p_complex: YMR022W mature GLER COPI formation Arf1p Gea1p Gea2p Rer1p Erd2p Cop1p Sec26p Sec27p Sec21p Ret2p Sec28p Ret3p | 2 H2O [cytoplasm] + 2 GTP [cytoplasm] + YMR022W_mature [Golgi] => 2 H+ [cytoplasm] + 2 phosphate [cytoplasm] + 2 GDP [cytoplasm] + YMR022W_mature_COPI_G1 [cytoplasm] | several | - | - | -
YMR022W_GLER_COPI_uncoating_and_fission_sec_Rer1p_Ret2p_Cop1p_Sec27p_Sec21p_Bet1p_complex: YMR022W mature GLER COPI uncoating and fission Rer1p Ret2p Cop1p Sec27p Sec21p Bet1p | YMR022W_mature_COPI_G1 [cytoplasm] => YMR022W_mature [endoplasmic reticulum] | several | - | - | -
YMR022W_GLER3_Final_demand: YMR022W_mature_GLER3_final demand | YMR022W_mature [endoplasmic reticulum] => YMR022W_folding [endoplasmic reticulum membrane] | several | - | - | -
YMR149W_co_translation_TC_sec_SPC_complex: YMR149W Signal peptidase | H2O [cytoplasm] + YMR149W_translocate_3 [cytoplasm] => YMR149W [endoplasmic reticulum] + YMR149W_sp [endoplasmic reticulum] | several | - | - | -
YMR149W_export_sp_to_c: YMR149W_export sp to cytosol | YMR149W_sp [endoplasmic reticulum] => YMR149W_sp [cytoplasm] | several | - | - | -
YMR149W_ERADM_sec_Sbh1p_Sss1p_Ssh1p_Cdc48p_Ubx2p_Ufd1p_Npl4p_complex | 8 Ubiquitin_for_Transfer [cytoplasm] + YMR149W_misf_G5 [endoplasmic reticulum] => 8 Ubiquitin [cytoplasm] + YMR149W_misf_G6 [cytoplasm] | several | - | - | -
YMR149W_COPII_ERGL_sec_Sec13p_Sec31p_Sec16p_Sed4p_Sec5p_Sec17p_complex: YMR149W_COPII_common_ERGLA_Sec12p_Sar1p_Sec23p_Sec24p_Erv29p COPII formation | YMR149W_COP_coated [endoplasmic reticulum] => YMR149W_COP_coated [cytoplasm] | several | - | - | -
YMR149W_COPII_ERGL_sec_Ypt1p_Uso1p_bug1p_Bet3p_Bet5p_Trs20p_Trs23p_Trs31p_Trs33p_complex: YMR149W_COPII_common_ERGLA_Ypt1p_Uso1p_bug1p_Bet3p_Bet5p_Trs20p_Trs23p_Trs31p_Trs33p COPII fusion | H2O [cytoplasm] + GTP [cytoplasm] + YMR149W_COP_coated [cytoplasm] => H+ [cytoplasm] + phosphate [cytoplasm] + GDP [cytoplasm] + YMR149W [Golgi] | several | - | - | -
YMR149W_GLER_COPI_formation_sec_Arf1p_Gea1p_Gea2p_Rer1p_Erd2p_Cop1p_Sec26p_Sec27p_Sec21p_Ret2p_Sec28p_Ret3p_complex: YMR149W mature GLER COPI formation Arf1p Gea1p Gea2p Rer1p Erd2p Cop1p Sec26p Sec27p Sec21p Ret2p Sec28p Ret3p | 2 H2O [cytoplasm] + 2 GTP [cytoplasm] + YMR149W_mature [Golgi] => 2 H+ [cytoplasm] + 2 phosphate [cytoplasm] + 2 GDP [cytoplasm] + YMR149W_mature_COPI_G1 [cytoplasm] | several | - | - | -
YMR149W_GLER_COPI_uncoating_and_fission_sec_Rer1p_Ret2p_Cop1p_Sec27p_Sec21p_Bet1p_complex: YMR149W mature GLER COPI uncoating and fission Rer1p Ret2p Cop1p Sec27p Sec21p Bet1p | YMR149W_mature_COPI_G1 [cytoplasm] => YMR149W_mature [endoplasmic reticulum] | several | - | - | -
YMR149W_GLER3_Final_demand: YMR149W_mature_GLER3_final demand | YMR149W_mature [endoplasmic reticulum] => YMR149W_folding [endoplasmic reticulum membrane] | several | - | - | -
YMR264W_co_translation_TC_sec_SPC_complex: YMR264W Signal peptidase | H2O [cytoplasm] + YMR264W_translocate_3 [cytoplasm] => YMR264W [endoplasmic reticulum] + YMR264W_sp [endoplasmic reticulum] | several | - | - | -
YMR264W_export_sp_to_c: YMR264W_export sp to cytosol | YMR264W_sp [endoplasmic reticulum] => YMR264W_sp [cytoplasm] | several | - | - | -
YMR264W_ERADM_sec_Sbh1p_Sss1p_Ssh1p_Cdc48p_Ubx2p_Ufd1p_Npl4p_complex | 8 Ubiquitin_for_Transfer [cytoplasm] + YMR264W_misf_G5 [endoplasmic reticulum] => 8 Ubiquitin [cytoplasm] + YMR264W_misf_G6 [cytoplasm] | several | - | - | -
YMR264W_COPII_ERGL_sec_Sec13p_Sec31p_Sec16p_Sed4p_Sec5p_Sec17p_complex: YMR264W_COPII_common_ERGLA_Sec12p_Sar1p_Sec23p_Sec24p_Erv29p COPII formation | YMR264W_COP_coated [endoplasmic reticulum] => YMR264W_COP_coated [cytoplasm] | several | - | - | -
YMR264W_COPII_ERGL_sec_Ypt1p_Uso1p_bug1p_Bet3p_Bet5p_Trs20p_Trs23p_Trs31p_Trs33p_complex: YMR264W_COPII_common_ERGLA_Ypt1p_Uso1p_bug1p_Bet3p_Bet5p_Trs20p_Trs23p_Trs31p_Trs33p COPII fusion | H2O [cytoplasm] + GTP [cytoplasm] + YMR264W_COP_coated [cytoplasm] => H+ [cytoplasm] + phosphate [cytoplasm] + GDP [cytoplasm] + YMR264W [Golgi] | several | - | - | -
YMR264W_GLER_COPI_formation_sec_Arf1p_Gea1p_Gea2p_Rer1p_Erd2p_Cop1p_Sec26p_Sec27p_Sec21p_Ret2p_Sec28p_Ret3p_complex: YMR264W mature GLER COPI formation Arf1p Gea1p Gea2p Rer1p Erd2p Cop1p Sec26p Sec27p Sec21p Ret2p Sec28p Ret3p | 2 H2O [cytoplasm] + 2 GTP [cytoplasm] + YMR264W_mature [Golgi] => 2 H+ [cytoplasm] + 2 phosphate [cytoplasm] + 2 GDP [cytoplasm] + YMR264W_mature_COPI_G1 [cytoplasm] | several | - | - | -
YMR264W_GLER_COPI_uncoating_and_fission_sec_Rer1p_Ret2p_Cop1p_Sec27p_Sec21p_Bet1p_complex: YMR264W mature GLER COPI uncoating and fission Rer1p Ret2p Cop1p Sec27p Sec21p Bet1p | YMR264W_mature_COPI_G1 [cytoplasm] => YMR264W_mature [endoplasmic reticulum] | several | - | - | -
YMR264W_GLER3_Final_demand: YMR264W_mature_GLER3_final demand | YMR264W_mature [endoplasmic reticulum] => YMR264W_folding [endoplasmic reticulum membrane] | several | - | - | -
YMR276W_importing_n: Importing YMR276W into n | YMR276W_peptide [cytoplasm] => YMR276W_peptide [nucleus] | several | - | - | -
YMR276W_subunit_export_n: export YMR276W subunit from n | YMR276W_subunit [nucleus] => YMR276W_subunit [cytoplasm] | several | - | - | -
YNL287W_Post_translation_PSTA_sec_BIP_NEFS_complex | 23 H2O [cytoplasm] + 23 ATP [cytoplasm] + YNL287W_translocate_3 [cytoplasm] => 23 H+ [cytoplasm] + 23 phosphate [cytoplasm] + 23 ADP [cytoplasm] + YNL287W [endoplasmic reticulum] | several | - | - | -
YNL287W_ERADL_sec_Sbh1p_Sss1p_Ssh1p_Cdc48p_Ubx2p_Ufd1p_Npl4p_complex: YNL287W_Survaliancecplx formation of misfoled protein_Yos9p_Hrd1p_Hrd3p | 8 Ubiquitin_for_Transfer [cytoplasm] + YNL287W_misf_G5 [endoplasmic reticulum] => 8 Ubiquitin [cytoplasm] + YNL287W_misf_G6 [cytoplasm] | several | - | - | -
YNL287W_COPII_ERGL_sec_Sec13p_Sec31p_Sec16p_Sed4p_Sec5p_Sec17p_complex: YNL287W_COPII_common_ERGLA_Sec12p_Sar1p_Sec23p_Sec24p_Erv29p COPII formation | YNL287W_COP_coated [endoplasmic reticulum] => YNL287W_COP_coated [cytoplasm] | several | - | - | -
YNL287W_COPII_ERGL_sec_Ypt1p_Uso1p_bug1p_Bet3p_Bet5p_Trs20p_Trs23p_Trs31p_Trs33p_complex: YNL287W_COPII_common_ERGLA_Ypt1p_Uso1p_bug1p_Bet3p_Bet5p_Trs20p_Trs23p_Trs31p_Trs33p COPII fusion | H2O [cytoplasm] + GTP [cytoplasm] + YNL287W_COP_coated [cytoplasm] => H+ [cytoplasm] + phosphate [cytoplasm] + GDP [cytoplasm] + YNL287W [Golgi] | several | - | - | -
YNL287W_transportFromGolgiToOthercompartment: YNL287W mature transportFromGolgiToOthercompartment | YNL287W_mature [Golgi] => YNL287W_folding [Golgi membrane] | several | - | - | -
YNR006W_Post_translation_PSTA_sec_BIP_NEFS_complex | 16 H2O [cytoplasm] + 16 ATP [cytoplasm] + YNR006W_translocate_3 [cytoplasm] => 16 H+ [cytoplasm] + 16 phosphate [cytoplasm] + 16 ADP [cytoplasm] + YNR006W [endoplasmic reticulum] | several | - | - | -
YNR006W_ERADL_sec_Sbh1p_Sss1p_Ssh1p_Cdc48p_Ubx2p_Ufd1p_Npl4p_complex: YNR006W_Survaliancecplx formation of misfoled protein_Yos9p_Hrd1p_Hrd3p | 8 Ubiquitin_for_Transfer [cytoplasm] + YNR006W_misf_G5 [endoplasmic reticulum] => 8 Ubiquitin [cytoplasm] + YNR006W_misf_G6 [cytoplasm] | several | - | - | -
YNR006W_COPII_ERGL_sec_Sec13p_Sec31p_Sec16p_Sed4p_Sec5p_Sec17p_complex: YNR006W_COPII_common_ERGLA_Sec12p_Sar1p_Sec23p_Sec24p_Erv29p COPII formation | YNR006W_COP_coated [endoplasmic reticulum] => YNR006W_COP_coated [cytoplasm] | several | - | - | -
YNR006W_COPII_ERGL_sec_Ypt1p_Uso1p_bug1p_Bet3p_Bet5p_Trs20p_Trs23p_Trs31p_Trs33p_complex: YNR006W_COPII_common_ERGLA_Ypt1p_Uso1p_bug1p_Bet3p_Bet5p_Trs20p_Trs23p_Trs31p_Trs33p COPII fusion | H2O [cytoplasm] + GTP [cytoplasm] + YNR006W_COP_coated [cytoplasm] => H+ [cytoplasm] + phosphate [cytoplasm] + GDP [cytoplasm] + YNR006W [Golgi] | several | - | - | -
YNR006W_GLER_COPI_formation_sec_Arf1p_Gea1p_Gea2p_Rer1p_Erd2p_Cop1p_Sec26p_Sec27p_Sec21p_Ret2p_Sec28p_Ret3p_complex: YNR006W mature GLER COPI formation Arf1p Gea1p Gea2p Rer1p Erd2p Cop1p Sec26p Sec27p Sec21p Ret2p Sec28p Ret3p | 2 H2O [cytoplasm] + 2 GTP [cytoplasm] + YNR006W_mature [Golgi] => 2 H+ [cytoplasm] + 2 phosphate [cytoplasm] + 2 GDP [cytoplasm] + YNR006W_mature_COPI_G1 [cytoplasm] | several | - | - | -
YNR006W_GLER_COPI_uncoating_and_fission_sec_Rer1p_Ret2p_Cop1p_Sec27p_Sec21p_Bet1p_complex: YNR006W mature GLER COPI uncoating and fission Rer1p Ret2p Cop1p Sec27p Sec21p Bet1p | YNR006W_mature_COPI_G1 [cytoplasm] => YNR006W_mature [endoplasmic reticulum] | several | - | - | -
YNR006W_GLER3_Final_demand: YNR006W_mature_GLER3_final demand | YNR006W_mature [endoplasmic reticulum] => YNR006W_folding [endoplasmic reticulum membrane] | several | - | - | -
sec_Vps4p_Vps27p_Apl6p_Aps3p_Apm3p_Apl5p_Vam3p_complex_formation | YOR106W_folding [vacuolar membrane] + YGR261C_folding [cytoplasm] + YJL024C_folding [cytoplasm] + YBR288C_folding [cytoplasm] + YPL195W_folding [cytoplasm] + YPR173C_folding [endoplasmic reticulum membrane] + YNR006W_folding [endoplasmic reticulum membrane] => sec_Vps4p_Vps27p_Apl6p_Aps3p_Apm3p_Apl5p_Vam3p_complex [cytoplasm] | several | - | - | -
YNR026C_co_translation_TC_sec_SPC_complex: YNR026C Signal peptidase | H2O [cytoplasm] + YNR026C_translocate_3 [cytoplasm] => YNR026C [endoplasmic reticulum] + YNR026C_sp [endoplasmic reticulum] | several | - | - | -
YNR026C_export_sp_to_c: YNR026C_export sp to cytosol | YNR026C_sp [endoplasmic reticulum] => YNR026C_sp [cytoplasm] | several | - | - | -
YNR026C_ERADM_sec_Sbh1p_Sss1p_Ssh1p_Cdc48p_Ubx2p_Ufd1p_Npl4p_complex: YNR026C M9 ERADM sec Sbh1p Sss1p Ssh1p Cdc48p Ubx2p Ufd1p Npl4p complex | 8 Ubiquitin_for_Transfer [cytoplasm] + YNR026C_M9_misf_G5 [endoplasmic reticulum] => 8 Ubiquitin [cytoplasm] + YNR026C_M9_misf_G6 [cytoplasm] | several | - | - | -
YNR026C_ERAD7A_sec_Dsk2p_Rad23p_Png1p_Uba1p_complex: YNR026C M9 ERAD sec Dsk2p Rad23p Png1p Uba1p complex | YNR026C_M9_misf_G6 [cytoplasm] => 4 N-acetyl-alpha-D-glucosamine 1-phosphate [cytoplasm] + 14 D-mannose [endoplasmic reticulum] + YNR026C_misfolding [cytoplasm] | several | - | - | -
YNR026C_COPII_ERGL_sec_Sec13p_Sec31p_Sec16p_Sed4p_Sec5p_Sec17p_complex: YNR026C_M8_COPII_common_ERGLA_Sec12p_Sar1p_Sec23p_Sec24p_Erv29p COPII formation | YNR026C_M8_COP_coated [endoplasmic reticulum] => YNR026C_M8_COP_coated [cytoplasm] | several | - | - | -
YNR026C_COPII_ERGL_sec_Ypt1p_Uso1p_bug1p_Bet3p_Bet5p_Trs20p_Trs23p_Trs31p_Trs33p_complex: YNR026C_M8_COPII_common_ERGLA_Ypt1p_Uso1p_bug1p_Bet3p_Bet5p_Trs20p_Trs23p_Trs31p_Trs33p COPII fusion | H2O [cytoplasm] + GTP [cytoplasm] + YNR026C_M8_COP_coated [cytoplasm] => H+ [cytoplasm] + phosphate [cytoplasm] + GDP [cytoplasm] + YNR026C_M8 [Golgi] | several | - | - | -
YNR026C_GLER_COPI_formation_sec_Arf1p_Gea1p_Gea2p_Rer1p_Erd2p_Cop1p_Sec26p_Sec27p_Sec21p_Ret2p_Sec28p_Ret3p_complex: YNR026C M8 GNG G4 mature GLER COPI formation Arf1p Gea1p Gea2p Rer1p Erd2p Cop1p Sec26p Sec27p Sec21p Ret2p Sec28p Ret3p | 2 H2O [cytoplasm] + 2 GTP [cytoplasm] + YNR026C_M8_GNG_G4_mature [Golgi] => 2 H+ [cytoplasm] + 2 phosphate [cytoplasm] + 2 GDP [cytoplasm] + YNR026C_M8_GNG_G4_mature_COPI_G1 [cytoplasm] | several | - | - | -
YNR026C_GLER_COPI_uncoating_and_fission_sec_Rer1p_Ret2p_Cop1p_Sec27p_Sec21p_Bet1p_complex: YNR026C M8 GNG G4 mature GLER COPI uncoating and fission Rer1p Ret2p Cop1p Sec27p Sec21p Bet1p | YNR026C_M8_GNG_G4_mature_COPI_G1 [cytoplasm] => YNR026C_mature [endoplasmic reticulum] | several | - | - | -
YNR026C_GLER3_Final_demand: YNR026C_M8_GNG_G4_mature_GLER3_final demand | YNR026C_mature [endoplasmic reticulum] => YNR026C_folding [endoplasmic reticulum membrane] | several | - | - | -
YOL013C_co_translation_TC_sec_SPC_complex: YOL013C Signal peptidase | H2O [cytoplasm] + YOL013C_translocate_3 [cytoplasm] => YOL013C [endoplasmic reticulum] + YOL013C_sp [endoplasmic reticulum] | several | - | - | -
YOL013C_export_sp_to_c: YOL013C_export sp to cytosol | YOL013C_sp [endoplasmic reticulum] => YOL013C_sp [cytoplasm] | several | - | - | -
YOL013C_ERADM_sec_Sbh1p_Sss1p_Ssh1p_Cdc48p_Ubx2p_Ufd1p_Npl4p_complex | 8 Ubiquitin_for_Transfer [cytoplasm] + YOL013C_misf_G5 [endoplasmic reticulum] => 8 Ubiquitin [cytoplasm] + YOL013C_misf_G6 [cytoplasm] | several | - | - | -
YOL013C_COPII_ERGL_sec_Sec13p_Sec31p_Sec16p_Sed4p_Sec5p_Sec17p_complex: YOL013C_COPII_common_ERGLA_Sec12p_Sar1p_Sec23p_Sec24p_Erv29p COPII formation | YOL013C_COP_coated [endoplasmic reticulum] => YOL013C_COP_coated [cytoplasm] | several | - | - | -
YOL013C_COPII_ERGL_sec_Ypt1p_Uso1p_bug1p_Bet3p_Bet5p_Trs20p_Trs23p_Trs31p_Trs33p_complex: YOL013C_COPII_common_ERGLA_Ypt1p_Uso1p_bug1p_Bet3p_Bet5p_Trs20p_Trs23p_Trs31p_Trs33p COPII fusion | H2O [cytoplasm] + GTP [cytoplasm] + YOL013C_COP_coated [cytoplasm] => H+ [cytoplasm] + phosphate [cytoplasm] + GDP [cytoplasm] + YOL013C [Golgi] | several | - | - | -
YOL013C_GLER_COPI_formation_sec_Arf1p_Gea1p_Gea2p_Rer1p_Erd2p_Cop1p_Sec26p_Sec27p_Sec21p_Ret2p_Sec28p_Ret3p_complex: YOL013C mature GLER COPI formation Arf1p Gea1p Gea2p Rer1p Erd2p Cop1p Sec26p Sec27p Sec21p Ret2p Sec28p Ret3p | 2 H2O [cytoplasm] + 2 GTP [cytoplasm] + YOL013C_mature [Golgi] => 2 H+ [cytoplasm] + 2 phosphate [cytoplasm] + 2 GDP [cytoplasm] + YOL013C_mature_COPI_G1 [cytoplasm] | several | - | - | -
YOL013C_GLER_COPI_uncoating_and_fission_sec_Rer1p_Ret2p_Cop1p_Sec27p_Sec21p_Bet1p_complex: YOL013C mature GLER COPI uncoating and fission Rer1p Ret2p Cop1p Sec27p Sec21p Bet1p | YOL013C_mature_COPI_G1 [cytoplasm] => YOL013C_mature [endoplasmic reticulum] | several | - | - | -
YOL013C_GLER3_Final_demand: YOL013C_mature_GLER3_final demand | YOL013C_mature [endoplasmic reticulum] => YOL013C_folding [endoplasmic reticulum membrane] | several | - | - | -
YOL031C_co_translation_TC_sec_SPC_complex: YOL031C Signal peptidase | H2O [cytoplasm] + YOL031C_translocate_3 [cytoplasm] => YOL031C [endoplasmic reticulum] + YOL031C_sp [endoplasmic reticulum] | several | - | - | -
YOL031C_export_sp_to_c: YOL031C_export sp to cytosol | YOL031C_sp [endoplasmic reticulum] => YOL031C_sp [cytoplasm] | several | - | - | -
YOL031C_ERADL_sec_Sbh1p_Sss1p_Ssh1p_Cdc48p_Ubx2p_Ufd1p_Npl4p_complex: YOL031C_M9_Survaliancecplx formation of misfoled protein_Yos9p_Hrd1p_Hrd3p | 8 Ubiquitin_for_Transfer [cytoplasm] + YOL031C_M9_misf_G5 [endoplasmic reticulum] => 8 Ubiquitin [cytoplasm] + YOL031C_M9_misf_G6 [cytoplasm] | several | - | - | -
YOL031C_ERAD7A_sec_Dsk2p_Rad23p_Png1p_Uba1p_complex: YOL031C M9 ERAD sec Dsk2p Rad23p Png1p Uba1p complex | YOL031C_M9_misf_G6 [cytoplasm] => 12 N-acetyl-alpha-D-glucosamine 1-phosphate [cytoplasm] + 42 D-mannose [endoplasmic reticulum] + YOL031C_misfolding [cytoplasm] | several | - | - | -
YOL031C_COPII_ERGL_sec_Sec13p_Sec31p_Sec16p_Sed4p_Sec5p_Sec17p_complex: YOL031C_M8_COPII_common_ERGLA_Sec12p_Sar1p_Sec23p_Sec24p_Erv29p COPII formation | YOL031C_M8_COP_coated [endoplasmic reticulum] => YOL031C_M8_COP_coated [cytoplasm] | several | - | - | -